One subsystem of Sco4, a genome-scale metabolic model of Streptomyces coelicolor A3(2): 8 reactions and 7 genes.

reaction | equation | compartment | EC | gene rule | PMID
guanidinobutyramidase | H2O + 4-guanidinobutyramide -> Ammonium + 4-guanidinobutanoate | cytoplasm | 3.5.1.4 | SCO6344 or SCO7601 | -
guanidinobutyrase;guanidinobutyrate amidinohydrolase | H2O + 4-guanidinobutanoate -> 4-Aminobutanoate + Urea | cytoplasm | 3.5.3.7 | SCO2770 | -
L-arginine:pyruvate transaminase | Pyruvate + L-Arginine <-> L-Alanine + 5-guanidino-2-oxopentanoate | cytoplasm | 2.6.1.84 | SCO5941 | -
D-Arginine:oxygen oxidoreductase (deaminating) | H2O + O2 + D-arginine <-> Hydrogen peroxide + ammonia + 5-guanidino-2-oxopentanoate | cytoplasm | 1.4.3.3 | SCO6740 | -
acetylcitrulline deacetylase | H2O + N-acetyl-L-citrulline -> Acetate + L-Citrulline | cytoplasm | 3.5.1.16 | SCO1676 or SCO6487 | -
D-Ornithine:oxygen oxidoreductase (deaminating) | H2O + O2 + D-ornithine <-> Hydrogen peroxide + 5-amino-2-oxopentanoate + ammonia | cytoplasm | 1.4.3.3 | SCO6740 | -
D-Proline:oxygen oxidoreductase | O2 + D-proline -> Hydrogen peroxide + 1-pyrroline-2-carboxylate | cytoplasm | 1.4.3.3 | SCO6740 | -
cis-4-Hydroxy-D-proline:oxygen oxidoreductase (deaminating) | O2 + cis-4-hydroxy-D-proline -> Hydrogen peroxide + 1-pyrroline-4-hydroxy-2-carboxylate | cytoplasm | 1.4.3.3 | SCO6740 | -

Genes: SCO2770, SCO6344, SCO7601, SCO5941, SCO1676, SCO6487, SCO6740

Subsystem: Arginine and proline metabolism